Microbial metabolism in diverse environments - Pseudomonas synxantha LBUM223 (part 2 of 2)
KEGG pathway pfb01120
Organism: Pseudomonas synxantha LBUM223 (Prokaryotes > Bacteria > other Gammaproteobacteria > Pseudomonas)
The steps and any description are KEGG's general ones. This genome's genes are matched to them by orthology.

Further reactions:
- (S)-4-Amino-5-oxopentanoate <=> 5-Aminolevulinate. 5-Aminolevulinate <=> (S)-4-Amino-5-oxopentanoate (R02272, EC 5.4.3.8). Catalysed by glutamate-1-semialdehyde 2,1-aminomutase: VO64_2266.
- 5-Aminolevulinate <=> Porphobilinogen. 2 5-Aminolevulinate <=> Porphobilinogen + 2 H2O (R00036, EC 4.2.1.24). Catalysed by porphobilinogen synthase: VO64_2802, VO64_5324.
- Porphobilinogen <=> Hydroxymethylbilane. 4 Porphobilinogen + H2O <=> Hydroxymethylbilane + 4 Ammonia (R00084, EC 2.5.1.61). Catalysed by hydroxymethylbilane synthase: VO64_2819.
- Hydroxymethylbilane <=> Uroporphyrinogen III. Hydroxymethylbilane <=> Uroporphyrinogen III + H2O (R03165, EC 4.2.1.75). Catalysed by uroporphyrinogen-III synthase: VO64_2818.
- Uroporphyrinogen III <=> Precorrin 2. 2 S-Adenosyl-L-methionine + Uroporphyrinogen III <=> 2 S-Adenosyl-L-homocysteine + Precorrin 2 (R03194, EC 2.1.1.107). Catalysed by uroporphyrin-III C-methyltransferase / precorrin-2 dehydrogenase / sirohydrochlorin ferrochelatase: VO64_0886; uroporphyrin-III C-methyltransferase: VO64_4928; uroporphyrin-III C-methyltransferase: VO64_2817.
- Precorrin 2 <=> Sirohydrochlorin. Precorrin 2 + NAD+ <=> Sirohydrochlorin + NADH + H+ (R03947, EC 1.3.1.76). Catalysed by uroporphyrin-III C-methyltransferase / precorrin-2 dehydrogenase / sirohydrochlorin ferrochelatase: VO64_0886.
- Isocitrate <=> Glyoxylate. Isocitrate <=> Succinate + Glyoxylate (R00479, EC 4.1.3.1). Catalysed by isocitrate/methylisocitrate lyase: VO64_0907.
- 3-Phospho-D-glycerate <=> 3-Phosphonooxypyruvate. 3-Phospho-D-glycerate + NAD+ <=> 3-Phosphonooxypyruvate + NADH + H+ (R01513, EC 1.1.1.95). Catalysed by D-3-phosphoglycerate dehydrogenase / 2-oxoglutarate reductase: VO64_2717.
- D-Glyceraldehyde 3-phosphate <=> 3-Phospho-D-glycerate. D-Glyceraldehyde 3-phosphate + NADP+ + H2O <=> 3-Phospho-D-glycerate + NADPH + H+ (R01058, EC 1.2.1.9). Catalysed by glyceraldehyde-3-phosphate dehydrogenase (NADP+): VO64_0931.
- D-Ribose 5-phosphate <=> 5-Phospho-alpha-D-ribose 1-diphosphate. ATP + D-Ribose 5-phosphate <=> AMP + 5-Phospho-alpha-D-ribose 1-diphosphate (R01049, EC 2.7.6.1). Catalysed by ribose-phosphate pyrophosphokinase: VO64_3811.
- N6-Hydroxy-L-lysine <=> N6-Acetyl-N6-hydroxy-L-lysine. Acetyl-CoA + N6-Hydroxy-L-lysine <=> CoA + N6-Acetyl-N6-hydroxy-L-lysine (R03168, EC 2.3.1.102). Catalysed by acetyl CoA:N6-hydroxylysine acetyl transferase: VO64_2225.
- L-Serine <=> O-Acetyl-L-serine. L-Serine + Acetyl-CoA <=> O-Acetyl-L-serine + CoA (R00586, EC 2.3.1.30). Catalysed by serine O-acetyltransferase: VO64_1952, VO64_3301, VO64_4913.
- Hydrogen sulfide + O-Acetyl-L-serine <=> Acetate + L-Cysteine. O-Acetyl-L-serine + Hydrogen sulfide <=> L-Cysteine + Acetate (R00897, EC 2.5.1.47). Catalysed by cysteine synthase: VO64_4681, VO64_4914.
- L-Serine <=> 5,10-Methylenetetrahydromethanopterin. L-Serine + 5,6,7,8-Tetrahydromethanopterin <=> 5,10-Methylenetetrahydromethanopterin + Glycine + H2O (R09099, EC 2.1.2.1). Catalysed by glycine hydroxymethyltransferase: VO64_2170, VO64_2534.
- 2-Phospho-D-glycerate <=> 3-Phospho-D-glycerate (R01518, EC 5.4.2.12). Catalysed by 2,3-bisphosphoglycerate-independent phosphoglycerate mutase: VO64_3415.
- 6-Phospho-D-gluconate <=> 6-Phospho-2-dehydro-D-gluconate. 6-Phospho-D-gluconate + NAD+ <=> 6-Phospho-2-dehydro-D-gluconate + NADH + H+ (R02032, EC 1.1.1.43). Catalysed by phosphogluconate 2-dehydrogenase: VO64_0047.
- 6-Phospho-D-gluconate <=> 6-Phospho-2-dehydro-D-gluconate. 6-Phospho-D-gluconate + NADP+ <=> 6-Phospho-2-dehydro-D-gluconate + NADPH + H+ (R02034, EC 1.1.1.43). Catalysed by phosphogluconate 2-dehydrogenase: VO64_0047.
- alpha-D-Glucose 6-phosphate <=> beta-D-Fructose 6-phosphate (R02740, EC 5.3.1.9). Catalysed by glucose-6-phosphate isomerase: VO64_2086.
- Homogentisate <=> 4-Maleylacetoacetate. Homogentisate + Oxygen <=> 4-Maleylacetoacetate (R02519, EC 1.13.11.5). Catalysed by homogentisate 1,2-dioxygenase: VO64_4104.
- 4-Maleylacetoacetate <=> 4-Fumarylacetoacetate (R03181, EC 5.2.1.2). Catalysed by maleylacetoacetate isomerase: VO64_4106.
- 4-Hydroxybenzoate <=> Phenol. 4-Hydroxybenzoate <=> Phenol + CO2 (R01238, EC 4.1.1.61). Catalysed by flavin prenyltransferase: VO64_2304.
- 3,4-Dihydroxybenzoate <=> 3-Carboxy-cis,cis-muconate. 3,4-Dihydroxybenzoate + Oxygen <=> 3-Carboxy-cis,cis-muconate (R01631, EC 1.13.11.3). Catalysed by protocatechuate 3,4-dioxygenase, alpha subunit: VO64_4525; protocatechuate 3,4-dioxygenase, beta subunit: VO64_4524.
- 4-Hydroxybenzoate <=> 3,4-Dihydroxybenzoate. 4-Hydroxybenzoate + Oxygen + NADPH + H+ <=> 3,4-Dihydroxybenzoate + NADP+ + H2O (R01298, EC 1.14.13.2). Catalysed by p-hydroxybenzoate 3-monooxygenase: VO64_4645.
- 4-Hydroxybenzoate <=> 4-Hydroxybenzoyl-CoA. 4-Hydroxybenzoyl-CoA + H2O <=> 4-Hydroxybenzoate + CoA (R01301, EC 3.1.2.23). Catalysed by 4-hydroxybenzoyl-CoA thioesterase: VO64_1765.
- Formaldehyde <=> Formate. Formaldehyde + NAD+ + H2O <=> Formate + NADH + H+ (R00604, EC 1.2.1.46). Catalysed by glutathione-independent formaldehyde dehydrogenase: VO64_2528.
- S-(Hydroxymethyl)glutathione <=> S-Formylglutathione. S-(Hydroxymethyl)glutathione + NAD+ <=> S-Formylglutathione + NADH + H+ (R06983, EC 1.1.1.284). Catalysed by S-(hydroxymethyl)glutathione dehydrogenase / alcohol dehydrogenase: VO64_4456.
- S-Formylglutathione <=> Formate. S-Formylglutathione + H2O <=> Formate + Glutathione (R00527, EC 3.1.2.12). Catalysed by S-formylglutathione hydrolase: VO64_4457.
- D-Gluconic acid <=> 6-Phospho-D-gluconate. ATP + D-Gluconic acid <=> ADP + 6-Phospho-D-gluconate (R01737, EC 2.7.1.12). Catalysed by gluconokinase: VO64_1662.
- D-Gluconic acid <=> 2-Keto-D-gluconic acid. D-Gluconic acid + NADP+ <=> 2-Keto-D-gluconic acid + NADPH + H+ (R01739, EC 1.1.1.215). Catalysed by glyoxylate/hydroxypyruvate/2-ketogluconate reductase: VO64_4044.
- 2-Keto-D-gluconic acid <=> 6-Phospho-2-dehydro-D-gluconate. ATP + 2-Keto-D-gluconic acid <=> ADP + 6-Phospho-2-dehydro-D-gluconate (R02658, EC 2.7.1.13). Catalysed by dehydrogluconokinase: VO64_0049.
- D-Gluconic acid <=> 2-Keto-D-gluconic acid. D-Gluconic acid + FAD <=> 2-Keto-D-gluconic acid + FADH2 (R01741, EC 1.1.99.3). Catalysed by gluconate 2-dehydrogenase alpha chain: VO64_3097; gluconate 2-dehydrogenase gamma chain: VO64_3096; gluconate 2-dehydrogenase (acceptor) , cytochrome c subunit: VO64_3098, VO64_5494.
- L-Aspartate 4-semialdehyde <=> (2S,4S)-4-Hydroxy-2,3,4,5-tetrahydrodipicolinate. L-Aspartate 4-semialdehyde + Pyruvate <=> (2S,4S)-4-Hydroxy-2,3,4,5-tetrahydrodipicolinate + H2O (R10147, EC 4.3.3.7). Catalysed by 4-hydroxy-tetrahydrodipicolinate synthase: VO64_0191, VO64_0205, VO64_4562, VO64_4608.
- 2-Oxohept-3-enedioate <=> 2,4-Dihydroxyhept-2-enedioate. 2-Oxohept-3-enedioate + H2O <=> 2,4-Dihydroxyhept-2-enedioate (R04132, EC 4.2.1.-). Catalysed by 2-oxo-hept-3-ene-1,7-dioate hydratase: VO64_1101.
- 3-Hydroxypimeloyl-CoA <=> 3-Oxopimeloyl-CoA. 3-Hydroxypimeloyl-CoA + NAD+ <=> 3-Oxopimeloyl-CoA + NADH + H+ (R05305, EC 1.1.1.35). Catalysed by 3-hydroxyacyl-CoA dehydrogenase / enoyl-CoA hydratase / 3-hydroxybutyryl-CoA epimerase: VO64_1506; 3-hydroxyacyl-CoA dehydrogenase / enoyl-CoA hydratase / 3-hydroxybutyryl-CoA epimerase / enoyl-CoA isomerase: VO64_4695.
- 3-Oxopimeloyl-CoA <=> Glutaryl-CoA. 3-Oxopimeloyl-CoA + CoA <=> Glutaryl-CoA + Acetyl-CoA (R05586, EC 2.3.1.16). Catalysed by acetyl-CoA acyltransferase: VO64_4696, VO64_5223.
- Xanthine <=> Urate. Xanthine + NAD+ + H2O <=> Urate + NADH + H+ (R02103, EC 1.17.1.4). Catalysed by xanthine dehydrogenase YagR molybdenum-binding subunit: VO64_2186; xanthine dehydrogenase YagS FAD-binding subunit: VO64_2187; xanthine dehydrogenase small subunit: VO64_4952; xanthine dehydrogenase large subunit: VO64_4951; xanthine dehydrogenase YagT iron-sulfur-binding subunit: VO64_2188.
- 5-Hydroxyisourate <=> 5-Hydroxy-2-oxo-4-ureido-2,5-dihydro-1H-imidazole-5-carboxylate. 5-Hydroxyisourate + H2O <=> 5-Hydroxy-2-oxo-4-ureido-2,5-dihydro-1H-imidazole-5-carboxylate (R06601, EC 3.5.2.17). Catalysed by 5-hydroxyisourate hydrolase: VO64_5176.
- (S)-Allantoin <=> Allantoate. (S)-Allantoin + H2O <=> Allantoate (R02425, EC 3.5.2.5). Catalysed by allantoinase: VO64_5174.
- Allantoate <=> (S)-Ureidoglycolate + Urea. Allantoate + H2O <=> (S)-Ureidoglycolate + Urea (R02422, EC 3.5.3.4). Catalysed by allantoicase: VO64_5172.
- Urea <=> HCO3- + Ammonia. Urea + 2 H2O <=> HCO3- + 2 Ammonia (R13420, EC 3.5.1.5). Catalysed by urease subunit alpha: VO64_3655; urease subunit beta: VO64_3656; urease subunit gamma: VO64_3659.
- Ammonia <=> L-Glutamine. ATP + L-Glutamate + Ammonia <=> ADP + Orthophosphate + L-Glutamine (R00253, EC 6.3.1.2). Catalysed by glutamine synthetase: VO64_0799, VO64_2733, VO64_2734, VO64_3424, VO64_4652, VO64_5341.
- (S)-Allantoin <=> (R)(-)-Allantoin (R03925, EC 5.1.99.3). Catalysed by allantoin racemase: VO64_4896.
- Acrylic acid <=> Propenoyl-CoA. Acetyl-CoA + Acrylic acid <=> Acetate + Propenoyl-CoA (R05509, EC 2.8.3.12). Catalysed by glutaconate CoA-transferase, subunit A: VO64_4521; glutaconate CoA-transferase, subunit B: VO64_4522.
- Acrylic acid <=> Acrylamide. Acrylic acid + Ammonia <=> Acrylamide + H2O (R05551, EC 3.5.1.4). Catalysed by amidase: VO64_0144, VO64_0573, VO64_1629, VO64_4549.
- 3'-Phosphoadenylyl sulfate <=> Adenylyl sulfate. 3'-Phosphoadenylyl sulfate + H2O <=> Adenylyl sulfate + Orthophosphate (R00508, EC 3.1.3.7). Catalysed by 3'(2'), 5'-bisphosphate nucleotidase: VO64_3334.
- O-Succinyl-L-homoserine + Hydrogen sulfide <=> L-Homocysteine + Succinate (R01288, EC 2.5.1.-). Catalysed by O-succinylhomoserine sulfhydrylase: VO64_1260.
- Hydrogen sulfide <=> Polysulfide. n Hydrogen sulfide + n Quinone <=> Polysulfide + n Hydroquinone (R10152, EC 1.8.5.4). Catalysed by sulfide:quinone oxidoreductase: VO64_1041.
- Methanethiol <=> Dimethyl sulfide. S-Adenosyl-L-methionine + Methanethiol <=> S-Adenosyl-L-homocysteine + Dimethyl sulfide (R11546, EC 2.1.1.334). Catalysed by methanethiol S-methyltransferase: VO64_5660.
- Thiosulfate <=> Sulfite. Thiosulfate + Cyanide ion <=> Sulfite + Thiocyanate (R01931, EC 2.8.1.1). Catalysed by thiosulfate/3-mercaptopyruvate sulfurtransferase: VO64_2671, VO64_3582; thiosulfate sulfurtransferase: VO64_2468.
- Carbamoyl phosphate <=> Ammonia + CO2. ATP + Ammonia + HCO3- <=> ADP + Carbamoyl phosphate + H2O (R00150, EC 2.7.2.2). Catalysed by carbamate kinase: VO64_1737.
- D-Glucose 1-phosphate <=> UDP-glucose. UTP + D-Glucose 1-phosphate <=> Diphosphate + UDP-glucose (R00289, EC 2.7.7.9). Catalysed by UTP--glucose-1-phosphate uridylyltransferase: VO64_0406.
- UDP-glucose <=> UDP-glucuronate. UDP-glucose + H2O + 2 NAD+ <=> UDP-glucuronate + 2 NADH + 2 H+ (R00286, EC 1.1.1.22). Catalysed by UDPglucose 6-dehydrogenase: VO64_0270.
- O-Phospho-L-serine <=> L-Serine. O-Phospho-L-serine + H2O <=> L-Serine + Orthophosphate (R00582, EC 3.1.3.3). Catalysed by phosphoserine phosphatase: VO64_3580; phosphoserine / homoserine phosphotransferase: VO64_4899.
- (R)-Lactate <=> Pyruvate. (R)-Lactate + NAD+ <=> Pyruvate + NADH + H+ (R00704, EC 1.1.1.28). Catalysed by D-lactate dehydrogenase: VO64_0868.
- Ethanol <=> Acetaldehyde. Ethanol + NADP+ <=> Acetaldehyde + NADPH + H+ (R00746, EC 1.1.1.2). Catalysed by alcohol dehydrogenase (NADP+): VO64_1525, VO64_5577.
- Ethanol <=> Acetaldehyde. Ethanol + NAD+ <=> Acetaldehyde + NADH + H+ (R00754, EC 1.1.1.1). Catalysed by S-(hydroxymethyl)glutathione dehydrogenase / alcohol dehydrogenase: VO64_4456; alcohol dehydrogenase: VO64_4566.
- D-Fructose 1-phosphate <=> Glycerone phosphate. D-Fructose 1-phosphate <=> Glycerone phosphate + D-Glyceraldehyde (R02568, EC 4.1.2.13). Catalysed by fructose-bisphosphate aldolase, class II: VO64_2586.
- alpha-D-Glucose <=> beta-D-Glucose (R01602, EC 5.1.3.3). Catalysed by aldose 1-epimerase: VO64_5549.
- beta-D-Glucose <=> D-Glucono-1,5-lactone. beta-D-Glucose + NAD+ <=> D-Glucono-1,5-lactone + NADH + H+ (R01520, EC 1.1.1.47). Catalysed by glucose 1-dehydrogenase: VO64_1323.
- beta-D-Glucose <=> D-Glucono-1,5-lactone. beta-D-Glucose + NADP+ <=> D-Glucono-1,5-lactone + NADPH + H+ (R01521, EC 1.1.1.47). Catalysed by glucose 1-dehydrogenase: VO64_1323.
- beta-D-Glucose <=> beta-D-Glucose 6-phosphate. ATP + beta-D-Glucose <=> ADP + beta-D-Glucose 6-phosphate (R01600, EC 2.7.1.2). Catalysed by glucokinase: VO64_1838.
- alpha-D-Glucose <=> alpha-D-Glucose 6-phosphate. ATP + alpha-D-Glucose <=> ADP + alpha-D-Glucose 6-phosphate (R01786, EC 2.7.1.2). Catalysed by glucokinase: VO64_1838.
- D-Glucose 1-phosphate <=> alpha-D-Glucose 6-phosphate (R00959, EC 5.4.2.2). Catalysed by phosphoglucomutase: VO64_0227; phosphomannomutase / phosphoglucomutase: VO64_2875.
- Butanoyl-CoA <=> Crotonoyl-CoA. Butanoyl-CoA + NAD+ <=> Crotonoyl-CoA + NADH + H+ (R01171, EC 1.3.1.44). Catalysed by enoyl-[acyl-carrier protein] reductase / trans-2-enoyl-CoA reductase (NAD+): VO64_4743.
- Butanoyl-CoA <=> Crotonoyl-CoA. Butanoyl-CoA + FAD <=> FADH2 + Crotonoyl-CoA (R01175, EC 1.3.8.1). Catalysed by butyryl-CoA dehydrogenase: VO64_0262.
- myo-Inositol <=> 2,4,6/3,5-Pentahydroxycyclohexanone. myo-Inositol + NAD+ <=> 2,4,6/3,5-Pentahydroxycyclohexanone + NADH + H+ (R01183, EC 1.1.1.18). Catalysed by myo-inositol 2-dehydrogenase / D-chiro-inositol 1-dehydrogenase: VO64_0566, VO64_5557, VO64_5692.
- 2,4,6/3,5-Pentahydroxycyclohexanone <=> 3D-3,5/4-Trihydroxycyclohexane-1,2-dione. 2,4,6/3,5-Pentahydroxycyclohexanone <=> 3D-3,5/4-Trihydroxycyclohexane-1,2-dione + H2O (R02782, EC 4.2.1.44). Catalysed by inosose dehydratase: VO64_5688.
- 3D-3,5/4-Trihydroxycyclohexane-1,2-dione <=> 5-Deoxy-D-glucuronate. 3D-3,5/4-Trihydroxycyclohexane-1,2-dione + H2O <=> 5-Deoxy-D-glucuronate (R08603, EC 3.7.1.22). Catalysed by 3D-(3,5/4)-trihydroxycyclohexane-1,2-dione acylhydrolase (decyclizing): VO64_5691.
- 5-Deoxy-D-glucuronate <=> 2-Deoxy-5-keto-D-gluconic acid (R08503, EC 5.3.1.30). Catalysed by 5-deoxy-glucuronate isomerase: VO64_5689.
- 2-Deoxy-5-keto-D-gluconic acid <=> 2-Deoxy-5-keto-D-gluconic acid 6-phosphate. 2-Deoxy-5-keto-D-gluconic acid + ATP <=> 2-Deoxy-5-keto-D-gluconic acid 6-phosphate + ADP (R05661, EC 2.7.1.92). Catalysed by 5-dehydro-2-deoxygluconokinase: VO64_5686.
- Pyridoxamine <=> Pyridoxal. Pyridoxamine + H2O + Oxygen <=> Pyridoxal + Ammonia + Hydrogen peroxide (R01710, EC 1.4.3.5). Catalysed by pyridoxamine 5'-phosphate oxidase: VO64_4487, VO64_5416.
- Pyridoxine <=> Pyridoxal. Pyridoxine + Oxygen <=> Pyridoxal + Hydrogen peroxide (R01711, EC 1.4.3.5). Catalysed by pyridoxamine 5'-phosphate oxidase: VO64_4487, VO64_5416.
- L-Homoserine <=> O-Phospho-L-homoserine. ATP + L-Homoserine <=> ADP + O-Phospho-L-homoserine (R01771, EC 2.7.1.39). Catalysed by phosphoserine / homoserine phosphotransferase: VO64_4899; homoserine kinase type II: VO64_3126.
- O-Phospho-L-homoserine <=> L-Threonine. O-Phospho-L-homoserine + H2O <=> L-Threonine + Orthophosphate (R01466, EC 4.2.3.1). Catalysed by threonine synthase: VO64_0208, VO64_1879.
- L-Threonine <=> Glycine. L-Threonine <=> Glycine + Acetaldehyde (R00751, EC 4.1.2.48). Catalysed by threonine aldolase: VO64_1599, VO64_2536.
- L-Homoserine <=> L-Aspartate 4-semialdehyde. L-Homoserine + NAD+ <=> L-Aspartate 4-semialdehyde + NADH + H+ (R01773, EC 1.1.1.3). Catalysed by homoserine dehydrogenase: VO64_0209, VO64_1880.
- L-Homoserine <=> L-Aspartate 4-semialdehyde. L-Homoserine + NADP+ <=> L-Aspartate 4-semialdehyde + NADPH + H+ (R01775, EC 1.1.1.3). Catalysed by homoserine dehydrogenase: VO64_0209, VO64_1880.
- L-Homoserine <=> O-Succinyl-L-homoserine. Succinyl-CoA + L-Homoserine <=> CoA + O-Succinyl-L-homoserine (R01777, EC 2.3.1.46). Catalysed by homoserine O-acetyltransferase/O-succinyltransferase: VO64_2652.
- 4-Hydroxyphenylacetate <=> 3,4-Dihydroxyphenylacetate. 4-Hydroxyphenylacetate + Oxygen + NADH + H+ <=> 3,4-Dihydroxyphenylacetate + NAD+ + H2O (R02698, EC 1.14.14.9). Catalysed by 4-hydroxyphenylacetate 3-monooxygenase: VO64_1115.
- N-Succinyl-LL-2,6-diaminoheptanedioate <=> LL-2,6-Diaminoheptanedioate. N-Succinyl-LL-2,6-diaminoheptanedioate + H2O <=> Succinate + LL-2,6-Diaminoheptanedioate (R02734, EC 3.5.1.18). Catalysed by succinyl-diaminopimelate desuccinylase: VO64_4417.
- LL-2,6-Diaminoheptanedioate <=> meso-2,6-Diaminoheptanedioate (R02735, EC 5.1.1.7). Catalysed by diaminopimelate epimerase: VO64_0790, VO64_1313, VO64_2831.
- meso-2,6-Diaminoheptanedioate <=> L-Lysine. meso-2,6-Diaminoheptanedioate <=> L-Lysine + CO2 (R00451, EC 4.1.1.20). Catalysed by diaminopimelate decarboxylase: VO64_2830.
- L-Fuculose 1-phosphate <=> (S)-Lactaldehyde + Glycerone phosphate. L-Fuculose 1-phosphate <=> Glycerone phosphate + (S)-Lactaldehyde (R02262, EC 4.1.2.17). Catalysed by L-fuculose-phosphate aldolase: VO64_4563.
- D-Fructose <=> D-Fructose 1-phosphate. Protein N(pi)-phospho-L-histidine + D-Fructose <=> Protein histidine + D-Fructose 1-phosphate (R03232, EC 2.7.1.202). Catalysed by fructose PTS system EIIBC or EIIC component: VO64_3884.
- 2-Carboxy-2,5-dihydro-5-oxofuran-2-acetate <=> 3-Carboxy-cis,cis-muconate (R03307, EC 5.5.1.2). Catalysed by 3-carboxy-cis,cis-muconate cycloisomerase: VO64_4527.
- 2-Carboxy-2,5-dihydro-5-oxofuran-2-acetate <=> 2-Oxo-2,3-dihydrofuran-5-acetate. 2-Carboxy-2,5-dihydro-5-oxofuran-2-acetate <=> 2-Oxo-2,3-dihydrofuran-5-acetate + CO2 (R03470, EC 4.1.1.44). Catalysed by 4-carboxymuconolactone decarboxylase: VO64_0198, VO64_3939, VO64_4529.
- D-Allose 6-phosphate <=> D-Allulose 6-phosphate (R09030, EC 5.3.1.6). Catalysed by ribose 5-phosphate isomerase B: VO64_0735.
- Geranoyl-CoA <=> 3-(4-Methylpent-3-en-1-yl)pent-2-enedioyl-CoA. ATP + Geranoyl-CoA + HCO3- <=> ADP + Orthophosphate + 3-(4-Methylpent-3-en-1-yl)pent-2-enedioyl-CoA (R03494, EC 6.4.1.5). Catalysed by geranyl-CoA carboxylase alpha subunit: VO64_5139; geranyl-CoA carboxylase beta subunit: VO64_5142.
- 3-(4-Methylpent-3-en-1-yl)pent-2-enedioyl-CoA <=> 3-Hydroxy-3-(4-methylpent-3-en-1-yl)glutaryl-CoA. 3-Hydroxy-3-(4-methylpent-3-en-1-yl)glutaryl-CoA <=> 3-(4-Methylpent-3-en-1-yl)pent-2-enedioyl-CoA + H2O (R03493, EC 4.2.1.57). Catalysed by isohexenylglutaconyl-CoA hydratase: VO64_5140.
- 3-Hydroxy-3-(4-methylpent-3-en-1-yl)glutaryl-CoA <=> 7-Methyl-3-oxo-6-octenoyl-CoA. 3-Hydroxy-3-(4-methylpent-3-en-1-yl)glutaryl-CoA <=> 7-Methyl-3-oxo-6-octenoyl-CoA + Acetate (R08090, EC 4.1.3.4). Catalysed by hydroxymethylglutaryl-CoA lyase: VO64_0968.
- 7-Methyl-3-oxo-6-octenoyl-CoA <=> 5-Methylhex-4-enoyl-CoA + Acetyl-CoA. 7-Methyl-3-oxo-6-octenoyl-CoA + CoA <=> 5-Methylhex-4-enoyl-CoA + Acetyl-CoA (R08091, EC 2.3.1.16). Catalysed by acetyl-CoA acyltransferase: VO64_4696, VO64_5223.
- (2E)-5-Methylhexa-2,4-dienoyl-CoA <=> 3-Hydroxy-5-methylhex-4-enoyl-CoA. (2E)-5-Methylhexa-2,4-dienoyl-CoA + H2O <=> 3-Hydroxy-5-methylhex-4-enoyl-CoA (R08093, EC 4.2.1.17). Catalysed by enoyl-CoA hydratase: VO64_0263; 3-hydroxyacyl-CoA dehydrogenase / enoyl-CoA hydratase / 3-hydroxybutyryl-CoA epimerase: VO64_1506; 3-hydroxyacyl-CoA dehydrogenase / enoyl-CoA hydratase / 3-hydroxybutyryl-CoA epimerase / enoyl-CoA isomerase: VO64_4695.
- 3-Hydroxy-5-methylhex-4-enoyl-CoA <=> 5-Methyl-3-oxo-4-hexenoyl-CoA. 3-Hydroxy-5-methylhex-4-enoyl-CoA + NAD+ <=> 5-Methyl-3-oxo-4-hexenoyl-CoA + NADH + H+ (R08094, EC 1.1.1.35). Catalysed by 3-hydroxyacyl-CoA dehydrogenase / enoyl-CoA hydratase / 3-hydroxybutyryl-CoA epimerase: VO64_1506; 3-hydroxyacyl-CoA dehydrogenase / enoyl-CoA hydratase / 3-hydroxybutyryl-CoA epimerase / enoyl-CoA isomerase: VO64_4695.
- 5-Methyl-3-oxo-4-hexenoyl-CoA <=> 3-Methylcrotonyl-CoA. 5-Methyl-3-oxo-4-hexenoyl-CoA + CoA <=> 3-Methylcrotonyl-CoA + Acetyl-CoA (R08095, EC 2.3.1.16). Catalysed by acetyl-CoA acyltransferase: VO64_4696, VO64_5223.
- 2-Aminoethylphosphonate <=> Phosphonoacetaldehyde. 2-Aminoethylphosphonate + Pyruvate <=> Phosphonoacetaldehyde + L-Alanine (R04152, EC 2.6.1.37). Catalysed by 2-aminoethylphosphonate-pyruvate transaminase: VO64_0989.
- O-Phospho-L-serine <=> 3-Phosphonooxypyruvate. O-Phospho-L-serine + 2-Oxoglutarate <=> 3-Phosphonooxypyruvate + L-Glutamate (R04173, EC 2.6.1.52). Catalysed by phosphoserine aminotransferase: VO64_4766.
- 2,3,4,5-Tetrahydrodipicolinate <=> (2S,4S)-4-Hydroxy-2,3,4,5-tetrahydrodipicolinate. 2,3,4,5-Tetrahydrodipicolinate + NAD+ + H2O <=> (2S,4S)-4-Hydroxy-2,3,4,5-tetrahydrodipicolinate + NADH + H+ (R04198, EC 1.17.1.8). Catalysed by 4-hydroxy-tetrahydrodipicolinate reductase: VO64_2110.
- 2,3,4,5-Tetrahydrodipicolinate <=> (2S,4S)-4-Hydroxy-2,3,4,5-tetrahydrodipicolinate. 2,3,4,5-Tetrahydrodipicolinate + NADP+ + H2O <=> (2S,4S)-4-Hydroxy-2,3,4,5-tetrahydrodipicolinate + NADPH + H+ (R04199, EC 1.17.1.8). Catalysed by 4-hydroxy-tetrahydrodipicolinate reductase: VO64_2110.
- 3-Chloro-cis,cis-muconate <=> Protoanemonin. 3-Chloro-cis,cis-muconate <=> Protoanemonin + Hydrochloric acid + CO2 (R05390, EC 5.5.1.1). Catalysed by muconate cycloisomerase: VO64_2032.
- Protoanemonin <=> cis-Acetylacrylate. Protoanemonin + H2O <=> cis-Acetylacrylate (R05510, EC 3.1.1.45). Catalysed by carboxymethylenebutenolidase: VO64_0579.
- 2,3,4,5-Tetrahydrodipicolinate <=> N-Succinyl-2-L-amino-6-oxoheptanedioate. Succinyl-CoA + 2,3,4,5-Tetrahydrodipicolinate + H2O <=> CoA + N-Succinyl-2-L-amino-6-oxoheptanedioate (R04365, EC 2.3.1.117). Catalysed by 2,3,4,5-tetrahydropyridine-2,6-dicarboxylate N-succinyltransferase: VO64_4422.
- N-Succinyl-LL-2,6-diaminoheptanedioate <=> N-Succinyl-2-L-amino-6-oxoheptanedioate. N-Succinyl-LL-2,6-diaminoheptanedioate + 2-Oxoglutarate <=> N-Succinyl-2-L-amino-6-oxoheptanedioate + L-Glutamate (R04475, EC 2.6.1.17). Catalysed by acetylornithine/N-succinyldiaminopimelate aminotransferase: VO64_2491, VO64_4746; N-succinyldiaminopimelate aminotransferase: VO64_4425.
- cis-4-Carboxymethylenebut-2-en-4-olide <=> 2-Maleylacetate. cis-4-Carboxymethylenebut-2-en-4-olide + H2O <=> 2-Maleylacetate (R03893, EC 3.1.1.45). Catalysed by carboxymethylenebutenolidase: VO64_0579.
- Chloroacetaldehyde <=> Chloroacetic acid. Chloroacetaldehyde + NAD+ + H2O <=> Chloroacetic acid + NADH + H+ (R05286, EC 1.2.1.3). Catalysed by aldehyde dehydrogenase (NAD+): VO64_0317, VO64_1158.
- Chloroacetic acid <=> Glycolate. Chloroacetic acid + H2O <=> Glycolate + Hydrochloric acid (R05287, EC 3.8.1.3). Catalysed by haloacetate dehalogenase: VO64_1364.
- 4-Methylmuconolactone <=> 3-Methyl-cis,cis-hexadienedioate (R05300, EC 5.5.1.1). Catalysed by muconate cycloisomerase: VO64_2032.
- trans-3-Chloro-2-propene-1-ol <=> trans-3-Chloroallyl aldehyde. trans-3-Chloro-2-propene-1-ol + NAD+ <=> trans-3-Chloroallyl aldehyde + NADH + H+ (R05233, EC 1.1.1.1). Catalysed by S-(hydroxymethyl)glutathione dehydrogenase / alcohol dehydrogenase: VO64_4456; alcohol dehydrogenase: VO64_4566.
- trans-3-Chloroallyl aldehyde <=> trans-3-Chloroacrylic acid. trans-3-Chloroallyl aldehyde + H2O <=> trans-3-Chloroacrylic acid + 2 H+ (R05237, EC 1.2.1.3). Catalysed by aldehyde dehydrogenase (NAD+): VO64_0317, VO64_1158.
- cis-3-Chloro-2-propene-1-ol <=> cis-3-Chloroallyl aldehyde. cis-3-Chloro-2-propene-1-ol + NAD+ <=> cis-3-Chloroallyl aldehyde + NADH + H+ (R05234, EC 1.1.1.1). Catalysed by S-(hydroxymethyl)glutathione dehydrogenase / alcohol dehydrogenase: VO64_4456; alcohol dehydrogenase: VO64_4566.
- cis-3-Chloroallyl aldehyde <=> cis-3-Chloroacrylic acid. cis-3-Chloroallyl aldehyde + H2O <=> cis-3-Chloroacrylic acid + 2 H+ (R05238, EC 1.2.1.3). Catalysed by aldehyde dehydrogenase (NAD+): VO64_0317, VO64_1158.
- Phenylacetaldehyde <=> Phenylacetic acid. Phenylacetaldehyde + NAD+ + H2O <=> Phenylacetic acid + NADH + H+ (R02536, EC 1.2.1.39). Catalysed by phenylacetaldehyde dehydrogenase: VO64_1117.
- Benzoylacetyl-CoA <=> Benzoyl-CoA. Benzoylacetyl-CoA + CoA <=> Benzoyl-CoA + Acetyl-CoA (R05506, EC 2.3.1.16). Catalysed by acetyl-CoA acyltransferase: VO64_4696, VO64_5223.
- Phenylpropanoate <=> cis-3-(Carboxy-ethyl)-3,5-cyclo-hexadiene-1,2-diol. Phenylpropanoate + Oxygen + NADH + H+ <=> cis-3-(Carboxy-ethyl)-3,5-cyclo-hexadiene-1,2-diol + NAD+ (R06782, EC 1.14.12.19). Catalysed by 3-phenylpropionate/trans-cinnamate dioxygenase ferredoxin reductase component: VO64_5562; 3-phenylpropionate/trans-cinnamate dioxygenase ferredoxin component: VO64_5561.
- 4-Chlorocatechol <=> 3-Chloro-cis,cis-muconate. 4-Chlorocatechol + Oxygen <=> 3-Chloro-cis,cis-muconate (R04258, EC 1.13.11.1). Catalysed by catechol 1,2-dioxygenase: VO64_2030.
- cis-2-Chloro-4-carboxymethylenebut-2-en-1,4-olide <=> 2-Chloromaleylacetate. cis-2-Chloro-4-carboxymethylenebut-2-en-1,4-olide + H2O <=> 2-Chloromaleylacetate (R05511, EC 3.1.1.45). Catalysed by carboxymethylenebutenolidase: VO64_0579.
- trans-4-Carboxymethylenebut-2-en-4-olide <=> 2-Maleylacetate. trans-4-Carboxymethylenebut-2-en-4-olide + H2O <=> 2-Maleylacetate (R06838, EC 3.1.1.45). Catalysed by carboxymethylenebutenolidase: VO64_0579.
- N-Cyclohexylformamide <=> Cyclohexyl isocyanide. N-Cyclohexylformamide <=> Cyclohexyl isocyanide + H2O (R05771, EC 4.2.1.103). Catalysed by cyclohexyl-isocyanide hydratase: VO64_1327.
- 2,5-Dichloro-carboxymethylenebut-2-en-4-olide <=> 2,5-Dichloro-4-oxohex-2-enedioate. 2,5-Dichloro-carboxymethylenebut-2-en-4-olide + H2O <=> 2,5-Dichloro-4-oxohex-2-enedioate (R06835, EC 3.1.1.45). Catalysed by carboxymethylenebutenolidase: VO64_0579.
- 1-Hydroxymethylnaphthalene <=> 1-Naphthaldehyde. 1-Hydroxymethylnaphthalene + NAD+ <=> 1-Naphthaldehyde + NADH + H+ (R06917, EC 1.1.1.1). Catalysed by S-(hydroxymethyl)glutathione dehydrogenase / alcohol dehydrogenase: VO64_4456; alcohol dehydrogenase: VO64_4566.
- (2-Naphthyl)methanol <=> 2-Naphthaldehyde. (2-Naphthyl)methanol + NAD+ <=> 2-Naphthaldehyde + NADH + H+ (R06927, EC 1.1.1.1). Catalysed by S-(hydroxymethyl)glutathione dehydrogenase / alcohol dehydrogenase: VO64_4456; alcohol dehydrogenase: VO64_4566.
- 2-Phenylacetamide <=> Phenylacetic acid. 2-Phenylacetamide + H2O <=> Phenylacetic acid + Ammonia (R02540, EC 3.5.1.4). Catalysed by amidase: VO64_0144, VO64_0573, VO64_1629, VO64_4549.
- Phenylacetonitrile <=> Phenylacetic acid. Phenylacetonitrile + 2 H2O <=> Phenylacetic acid + Ammonia (R07855, EC 3.5.5.1). Catalysed by nitrilase: VO64_0042.
- Benzonitrile <=> Benzoate. Benzonitrile + 2 H2O <=> Benzoate + Ammonia (R05591, EC 3.5.5.1). Catalysed by nitrilase: VO64_0042.
- Benzamide <=> Benzoate. Benzamide + H2O <=> Benzoate + Ammonia (R05590, EC 3.5.1.4). Catalysed by amidase: VO64_0144, VO64_0573, VO64_1629, VO64_4549.
- Trinitrotoluene <=> 4-Hydroxylamino-2,6-dinitrotoluene. Trinitrotoluene + 2 NADPH + 2 H+ <=> 4-Hydroxylamino-2,6-dinitrotoluene + 2 NADP+ + H2O (R08014, EC 1.-.-.-). Catalysed by N-ethylmaleimide reductase: VO64_1037, VO64_5570.
- Trinitrotoluene <=> 4-Hydroxylamino-2,6-dinitrotoluene. Trinitrotoluene + 2 NADH + 2 H+ <=> 4-Hydroxylamino-2,6-dinitrotoluene + 2 NAD+ + H2O (R08017, EC 1.-.-.-). Catalysed by N-ethylmaleimide reductase: VO64_1037, VO64_5570.
- Trinitrotoluene <=> 2-Hydroxylamino-4,6-dinitrotoluene. Trinitrotoluene + 2 NADH + 2 H+ <=> 2-Hydroxylamino-4,6-dinitrotoluene + 2 NAD+ + H2O (R08042, EC 1.-.-.-). Catalysed by N-ethylmaleimide reductase: VO64_1037, VO64_5570.
- Links (R)-(+)-Citronellal and Citronellate. (R)-(+)-Citronellal + NAD+ + H2O <=> Citronellate + NADH + H+ (R08087, EC 1.2.1.-). Catalysed by citronellol/citronellal dehydrogenase: VO64_5143.
- Citronellate <=> Citronellyl-CoA. Citronellate + CoA + ATP <=> Citronellyl-CoA + AMP + Diphosphate (R08088, EC 6.2.1.-). Catalysed by citronellyl-CoA synthetase: VO64_5200.
- Citronellyl-CoA <=> Geranoyl-CoA. Citronellyl-CoA + Acceptor <=> Geranoyl-CoA + Reduced acceptor (R08089, EC 1.3.99.-). Catalysed by citronellyl-CoA dehydrogenase: VO64_5141.
- Links (S)-(-)-Citronellal and Citronellate. (S)-(-)-Citronellal + NAD+ + H2O <=> Citronellate + NADH + H+ (R08096, EC 1.2.1.-). Catalysed by citronellol/citronellal dehydrogenase: VO64_5143.
- 3-Fluorocatechol <=> 2-Fluoro-cis,cis-muconate. 3-Fluorocatechol + Oxygen <=> 2-Fluoro-cis,cis-muconate (R08114, EC 1.13.11.1). Catalysed by catechol 1,2-dioxygenase: VO64_2030.
- 5-Fluoromuconolactone <=> 2-Maleylacetate. 5-Fluoromuconolactone + H2O <=> 2-Maleylacetate + Hydrofluoric acid (R08120, EC 3.1.1.45). Catalysed by carboxymethylenebutenolidase: VO64_0579.
- 4-Fluorocatechol <=> 3-Fluoro-cis,cis-muconate. 4-Fluorocatechol + Oxygen <=> 3-Fluoro-cis,cis-muconate (R08115, EC 1.13.11.1). Catalysed by catechol 1,2-dioxygenase: VO64_2030.
- 3-Fluoro-cis,cis-muconate <=> 4-Fluoromuconolactone (R08116, EC 5.5.1.1). Catalysed by muconate cycloisomerase: VO64_2032.
- 4-Fluoromuconolactone <=> 2-Maleylacetate. 4-Fluoromuconolactone + H2O <=> 2-Maleylacetate + Hydrofluoric acid (R08121, EC 3.1.1.45). Catalysed by carboxymethylenebutenolidase: VO64_0579.
- L-Fucose <=> L-Fucono-1,5-lactone. L-Fucose + NAD+ <=> L-Fucono-1,5-lactone + NADH + H+ (R08926, EC 1.1.1.122). Catalysed by D-threo-aldose 1-dehydrogenase: VO64_0794.
- Tetrachlorocatechol <=> Tetrachloro-cis,cis-muconate. Tetrachlorocatechol + Oxygen <=> Tetrachloro-cis,cis-muconate (R09134, EC 1.13.11.1). Catalysed by catechol 1,2-dioxygenase: VO64_2030.
- 2,3,5-Trichlorodienelactone <=> 2,3,5-Trichloromaleylacetate. 2,3,5-Trichlorodienelactone + H2O <=> 2,3,5-Trichloromaleylacetate (R09136, EC 3.1.1.45). Catalysed by carboxymethylenebutenolidase: VO64_0579.
- 3-Chloro-2-methyldienelactone <=> 3-Chloro-2-methylmaleylacetate. 3-Chloro-2-methyldienelactone + H2O <=> 3-Chloro-2-methylmaleylacetate (R09220, EC 3.1.1.45). Catalysed by carboxymethylenebutenolidase: VO64_0579.
- 2-Chloro-5-methyl-cis-dienelactone <=> 2-Chloro-5-methylmaleylacetate. 2-Chloro-5-methyl-cis-dienelactone + H2O <=> 2-Chloro-5-methylmaleylacetate (R09222, EC 3.1.1.45). Catalysed by carboxymethylenebutenolidase: VO64_0579.
- 1D-chiro-Inositol <=> 1-Keto-D-chiro-inositol. 1D-chiro-Inositol + NAD+ <=> 1-Keto-D-chiro-inositol + NADH + H+ (R09951, EC 1.1.1.369). Catalysed by myo-inositol 2-dehydrogenase / D-chiro-inositol 1-dehydrogenase: VO64_0566, VO64_5557, VO64_5692.
- 1-Keto-D-chiro-inositol <=> 2,4,6/3,5-Pentahydroxycyclohexanone (R09952, EC 5.3.99.11). Catalysed by 2-keto-myo-inositol isomerase: VO64_5690.
- Links beta-Citronellol and (R)-(+)-Citronellal. beta-Citronellol + NAD+ <=> (R)-(+)-Citronellal + NADH + H+ (R10125, EC 1.1.1.-). Catalysed by citronellol/citronellal dehydrogenase: VO64_5143.
- Links (-)-Citronellol and (S)-(-)-Citronellal. (-)-Citronellol + NAD+ <=> (S)-(-)-Citronellal + NADH + H+ (R10126, EC 1.1.1.-). Catalysed by citronellol/citronellal dehydrogenase: VO64_5143.
- Methanesulfonic acid <=> Sulfite. Methanesulfonic acid + Reduced FMN + Oxygen <=> FMN + Sulfite + H2O + Formaldehyde (R10206, EC 1.14.14.34, 1.14.14.5). Catalysed by FMN reductase: VO64_2741; alkanesulfonate monooxygenase: VO64_2739, VO64_5654.
- 2-Aminoethylphosphonate <=> Phosphonoacetaldehyde. 2-Aminoethylphosphonate + Oxygen + H2O <=> Phosphonoacetaldehyde + Ammonia + Hydrogen peroxide (R13389, EC 1.5.3.27). Catalysed by 2-(methylaminoethyl)phosphonate oxidase: VO64_2694.
- 3,24-Dioxocholest-4-en-26-oyl-CoA <=> 3-Oxochol-4-en-24-oyl-CoA. 3,24-Dioxocholest-4-en-26-oyl-CoA + CoA <=> 3-Oxochol-4-en-24-oyl-CoA + Propanoyl-CoA (R13467, EC 2.3.1.16). Catalysed by acetyl-CoA acyltransferase: VO64_4696, VO64_5223.
- 3,22-Dioxochol-4-en-24-oyl-CoA <=> 3-Oxopregnene-20-carboxyl-CoA. 3,22-Dioxochol-4-en-24-oyl-CoA + CoA <=> 3-Oxopregnene-20-carboxyl-CoA + Acetyl-CoA (R13471, EC 2.3.1.16). Catalysed by acetyl-CoA acyltransferase: VO64_4696, VO64_5223.
- 3-[(3aS,4S,5R,7aS)-5-Hydroxy-7a-methyl-1-oxooctahydro-1H-inden-4-yl]-3-oxopropanoyl-CoA <=> (3aS,4S,5R,7aS)-5-Hydroxy-7a-methyl-1-oxooctahydro-1H-indene-4-carboxyl-CoA + Acetyl-CoA. 3-[(3aS,4S,5R,7aS)-5-Hydroxy-7a-methyl-1-oxooctahydro-1H-inden-4-yl]-3-oxopropanoyl-CoA + CoA <=> (3aS,4S,5R,7aS)-5-Hydroxy-7a-methyl-1-oxooctahydro-1H-indene-4-carboxyl-CoA + Acetyl-CoA (R13479, EC 2.3.1.16). Catalysed by acetyl-CoA acyltransferase: VO64_4696, VO64_5223.
- 9-Carboxy-6-methyl-3,7-dioxononanoyl-CoA <=> 7-Carboxy-4-methyl-5-oxoheptanoyl-CoA. 9-Carboxy-6-methyl-3,7-dioxononanoyl-CoA + CoA <=> 7-Carboxy-4-methyl-5-oxoheptanoyl-CoA + Acetyl-CoA (R13483, EC 2.3.1.16). Catalysed by acetyl-CoA acyltransferase: VO64_4696, VO64_5223.
- Guanidine <=> Carboxyguanidine. ATP + Guanidine + HCO3- <=> ADP + Orthophosphate + Carboxyguanidine (R13626, EC 6.3.4.26). Catalysed by urea/guanidine carboxylase: VO64_1648.

Other genes on the map:
- VO64_0879: Alpha-methylacyl-CoA racemase [K01796; EC 5.1.99.4]
- VO64_1945: Ferredoxin, 2Fe-2S [K04755]
- VO64_0061: N5,N10-methylene tetrahydromethanopterin reductase [K17228; EC 1.14.14.35]

Modules complete in this genome:
- Pentose phosphate pathway (Pentose phosphate cycle) (M00004)
- Pentose phosphate pathway, oxidative phase, glucose-6P => ribulose-5P (M00006)
- Pentose phosphate pathway, non-oxidative phase, fructose-6P => ribose-5P (M00007)
- Entner-Doudoroff pathway, glucose-6P => glyceraldehyde-3P + pyruvate (M00008)
- Assimilatory sulfate reduction, sulfate => H2S (M00176)
- Homoprotocatechuate degradation, homoprotocatechuate => 2-oxohept-3-enedioate (M00533)
- Assimilatory nitrate reduction, nitrate => ammonia (M00531)
- Nicotinate degradation, nicotinate => fumarate (M00622)
- Anthranilate degradation, anthranilate => catechol (M00637)
- Catechol ortho-cleavage, catechol => 3-oxoadipate (M00568)
- Lysine degradation, bacteria, L-lysine => glutarate => succinate/acetyl-CoA (M00957)
- Methylcitrate cycle (M00982)

Related pathways:
- Glycolysis / Gluconeogenesis; Citrate cycle (TCA cycle); Pentose phosphate pathway; Pentose and glucuronate interconversions; Fructose and mannose metabolism; Ascorbate and aldarate metabolism; Purine metabolism; Glycine, serine and threonine metabolism; Lysine biosynthesis; Lysine degradation; Tyrosine metabolism; Phenylalanine metabolism; Chlorocyclohexane and chlorobenzene degradation; Benzoate degradation; Fluorobenzoate degradation; Phosphonate and phosphinate metabolism; Inositol phosphate metabolism; Pyruvate metabolism; Toluene degradation; Chloroalkane and chloroalkene degradation; Naphthalene degradation; Aminobenzoate degradation; Glyoxylate and dicarboxylate metabolism; Nitrotoluene degradation; Styrene degradation; Methane metabolism; Carbon fixation by Calvin cycle; Other carbon fixation pathways; Vitamin B6 metabolism; Nicotinate and nicotinamide metabolism; Pinene, camphor and geraniol degradation; Nitrogen metabolism; Sulfur metabolism; Caprolactam degradation; Steroid degradation
